Model Exported from COBRA Toolbox (hongzhonglu/yeast_GEM_multi_omics_analysis): Transport[c, e]
Organism: Saccharomyces cerevisiae S288C
3 reactions and 1 gene.

- hydrogen sulfide (s_0841) => hydrogen sulfide (s_4263) in the cytoplasm. hydrogen sulfide transport, encoded by SOA1 [YIL166C]. Sulfur volatiles curation (PR #296)
- alkanesulfonate (s_4266) => alkanesulfonate (s_4265) in the cytoplasm. alkanesulfonate transport, encoded by SOA1 [YIL166C]. Sulfur volatiles curation (PR #296)
- taurocholate (s_4268) => taurocholate (s_4267) in the cytoplasm. taurocholate transport, encoded by SOA1 [YIL166C]. Sulfur volatiles curation (PR #296)